Organism: Bos taurus
Category: Metabolic
Propagated by homology from PW017581

Reactions and transport:
1. NADH + Dihydroxyacetone phosphate + Hydrogen Ion => NAD + Glycerol 3-phosphate; catalysed by Glycerol-3-phosphate dehydrogenase [NAD(+)], cytoplasmic (GPD1)
2. Tetradecanoyl-CoA + Glycerol 3-phosphate => Coenzyme A + LPA(14:0/0:0); catalysed by Dihydroxyacetone phosphate acyltransferase (GNPAT)
3. Transport: LPA(14:0/0:0) [Mitochondrial Outer Membrane] => LPA(14:0/0:0) [Endoplasmic Reticulum Membrane]
4. LPA(14:0/0:0) + Docosadienoyl-CoA => Coenzyme A + PA(14:0/22:2(13Z,16Z)); catalysed by 1-acyl-sn-glycerol-3-phosphate acyltransferase alpha (AGPAT1)
5. Water + PA(14:0/22:2(13Z,16Z)) => Phosphate + DG(14:0/22:2(13Z,16Z)/0:0); catalysed by Lipin 1 (LPIN1)
6. Docosahexaenoyl-CoA + DG(14:0/22:2(13Z,16Z)/0:0) => Coenzyme A + TG(14:0/22:2(13Z,16Z)/22:6(4Z,7Z,10Z,13Z,16Z,19Z)); catalysed by Diacylglycerol O-acyltransferase 1 (DGAT1)

Linked pathways:
Glycolysis via Dihydroxyacetone phosphate

Proteins:
Glycerol-3-phosphate dehydrogenase [NAD(+)], cytoplasmic (GPD1, Q5EA88); Dihydroxyacetone phosphate acyltransferase (GNPAT, A4IF87); Lipin 1 (LPIN1, E1BPE8); Diacylglycerol O-acyltransferase 1 (DGAT1, Q8MK44); 1-acyl-sn-glycerol-3-phosphate acyltransferase alpha (AGPAT1, Q95JH2)

Metabolites:
Coenzyme A; DG(14:0/22:2(13Z,16Z)/0:0); Dihydroxyacetone phosphate; Docosadienoyl-CoA; Docosahexaenoyl-CoA; Glycerol 3-phosphate; Hydrogen Ion; LPA(14:0/0:0); NAD; NADH; PA(14:0/22:2(13Z,16Z)); Phosphate; TG(14:0/22:2(13Z,16Z)/22:6(4Z,7Z,10Z,13Z,16Z,19Z)); Tetradecanoyl-CoA; Water

Description:
A triglyceride (TG, triacylglycerol, TAG, or triacylglyceride) is an ester derived from glycerol and three fatty acids. Triglycerides are the main constituents of body fat in humans and other animals, as well as vegetable fat. They are also present in the blood to enable the bidirectional transference of adipose fat and blood glucose from the liver, and are a major component of human skin oils (Wikipedia). De novo biosynthesis of triglycerides is also known as the phosphatidic acid pathway, and it is mainly associated with the liver and adipose tissue. All membrane-localized enzymes are coloured dark green in the image. First, dihydroxyacetone phosphate (or glycerone phosphate) from glycolysis is used by the cytosolic enzyme glycerol-3-phosphate dehydrogenase [NAD(+)] to synthesize sn-glycerol 3-phosphate. Second, the mitochondrial outer membrane enzyme glycerol-3-phosphate acyltransferase esterifies an acyl-group to the sn-1 position of sn-glycerol 3-phosphate to form 1-acyl-sn-glycerol 3-phosphate (lysophosphatidic acid or LPA). The next three steps are localized to the endoplasmic reticulum membrane. The enzyme 1-acyl-sn-glycerol-3-phosphate acyltransferase converts LPA into phosphatidic acid (1,2-diacyl-sn-glycerol 3-phosphate) by esterifying an acyl-group to the sn-2 position of the glycerol backbone. Next, magnesium-dependent phosphatidate phosphatase catalyzes the conversion of phosphatidic acid into diacylglycerol. Last, the enzyme diacylglycerol O-acyltransferase synthesizes triacylglycerol from diacylglycerol and a fatty acyl-CoA.

References:
PMID 8944226

Pathway: De Novo Triacylglycerol Biosynthesis TG(14:0/22:2(13Z,16Z)/22:6(4Z,7Z,10Z,13Z,16Z,19Z)) (SMP0073063, PW074079)